Model Exported from COBRA Toolbox (lzh0321/dMORP-different-pH): transport (part 11 of 11)
Organism: an organism or community that the file does not name
1529 reactions and 554 genes.

- AMP [cytoplasm] + Phosphate [cytoplasm] + 0.57279 prot-A0A8B4BVN6 [unknownCompartment3] -> H2O [cytoplasm] + PAP [cytoplasm]. adenosine-3',5'-bisphosphate 3'-phosphohydrolase (reversible), encoded by SAMN02745208_02264.
- ATP [cytoplasm] + H2O [cytoplasm] + Spermidine [extracellular] + 0.24168 prot-A0A8B4BV31 [unknownCompartment3] -> ADP [cytoplasm] + Phosphate [cytoplasm] + Spermidine [cytoplasm]. putrescine/spermidine ABC transporter, encoded by SAMN02745208_01756.
- ATP [cytoplasm] + Glycerol-3-phosphate [extracellular] + H2O [cytoplasm] + 0.235653 prot-A0A8B4BYA1 [unknownCompartment3] -> ADP [cytoplasm] + Glycerol-3-phosphate [cytoplasm] + Phosphate [cytoplasm]. transport of glycerol-3-phosphate, encoded by SAMN02745208_02904.
- ATP [cytoplasm] + H2O [cytoplasm] + Zn2+ [extracellular] + 0.16408 prot-A0A8B4BS86 [unknownCompartment3] -> ADP [cytoplasm] + Phosphate [cytoplasm] + Zn2+ [cytoplasm]. Zn2+ ABC transporter, encoded by SAMN02745208_01121.
- ATP [cytoplasm] + D-Methionine [extracellular] + H2O [cytoplasm] + 0.177199 prot-A0A8B4BV71 [unknownCompartment3] -> ADP [cytoplasm] + D-Methionine [cytoplasm] + Phosphate [cytoplasm]. methionine transport, encoded by SAMN02745208_02034.
- ATP [cytoplasm] + D-Methionine [extracellular] + H2O [cytoplasm] + 0.139454 prot-A0A8B4BVG1 [unknownCompartment3] -> ADP [cytoplasm] + D-Methionine [cytoplasm] + Phosphate [cytoplasm]. methionine transport, encoded by SAMN02745208_02035.
- ATP [cytoplasm] + D-Methionine [extracellular] + H2O [cytoplasm] + 0.221675 prot-A0A8B4BVU1 [unknownCompartment3] -> ADP [cytoplasm] + D-Methionine [cytoplasm] + Phosphate [cytoplasm]. methionine transport, encoded by SAMN02745208_02036.
- ATP [cytoplasm] + D-Methionine [extracellular] + H2O [cytoplasm] + 0.146731 prot-A0A8B4BWB6 [unknownCompartment3] -> ADP [cytoplasm] + D-Methionine [cytoplasm] + Phosphate [cytoplasm]. methionine transport, encoded by SAMN02745208_02207.
- ATP [cytoplasm] + H2O [cytoplasm] + L-Methionine-S-oxide [extracellular] + 0.177199 prot-A0A8B4BV71 [unknownCompartment3] -> ADP [cytoplasm] + L-Methionine-S-oxide [cytoplasm] + Phosphate [cytoplasm]. L-methionine S-oxide transport, encoded by SAMN02745208_02034.
- ATP [cytoplasm] + H2O [cytoplasm] + L-Methionine-S-oxide [extracellular] + 0.139454 prot-A0A8B4BVG1 [unknownCompartment3] -> ADP [cytoplasm] + L-Methionine-S-oxide [cytoplasm] + Phosphate [cytoplasm]. L-methionine S-oxide transport, encoded by SAMN02745208_02035.
- ATP [cytoplasm] + H2O [cytoplasm] + L-Methionine-S-oxide [extracellular] + 0.221675 prot-A0A8B4BVU1 [unknownCompartment3] -> ADP [cytoplasm] + L-Methionine-S-oxide [cytoplasm] + Phosphate [cytoplasm]. L-methionine S-oxide transport, encoded by SAMN02745208_02036.
- ATP [cytoplasm] + H2O [cytoplasm] + L-Methionine-S-oxide [extracellular] + 0.146731 prot-A0A8B4BWB6 [unknownCompartment3] -> ADP [cytoplasm] + L-Methionine-S-oxide [cytoplasm] + Phosphate [cytoplasm]. L-methionine S-oxide transport, encoded by SAMN02745208_02207.
- ATP [cytoplasm] + Cu2+ [cytoplasm] + H2O [cytoplasm] + 0.49289 prot-A0A8B4BX10 [unknownCompartment3] -> ADP [cytoplasm] + Cu2+ [extracellular] + Phosphate [cytoplasm]. copper P1B-ATPase;Cu transporting P-type ATPase;copper-transporting ATPase;Cu-ATPase, encoded by SAMN02745208_02474.
- ATP [cytoplasm] + BET [extracellular] + H2O [cytoplasm] + 0.250432 prot-A0A8B4BUQ6 [unknownCompartment3] -> ADP [cytoplasm] + BET [cytoplasm] + Phosphate [cytoplasm]. glycine betaine ABC transporter, encoded by SAMN02745208_01952.
- ATP [cytoplasm] + BET [extracellular] + H2O [cytoplasm] + 0.322841 prot-A0A8B4BRX5 [unknownCompartment3] -> ADP [cytoplasm] + BET [cytoplasm] + Phosphate [cytoplasm]. glycine betaine ABC transporter, encoded by SAMN02745208_00986.
- ATP [cytoplasm] + BET [extracellular] + H2O [cytoplasm] + 0.20814 prot-A0A8B4BTZ0 [unknownCompartment3] -> ADP [cytoplasm] + BET [cytoplasm] + Phosphate [cytoplasm]. glycine betaine ABC transporter, encoded by SAMN02745208_00987.
- ATP [cytoplasm] + BET [extracellular] + H2O [cytoplasm] + 0.136238 prot-A0A8B4BX04 [unknownCompartment3] -> ADP [cytoplasm] + BET [cytoplasm] + Phosphate [cytoplasm]. glycine betaine ABC transporter, encoded by SAMN02745208_01951.
- Xylose [cytoplasm] + 0.0355169 prot-A0A8B4BVV4 [unknownCompartment3] -> D-Xylulose [cytoplasm]. D-Xylose ketol-isomerase, encoded by SAMN02745208_01471.
- D-Xylulose [cytoplasm] + 1.06089 prot-A0A8B4BVV4 [unknownCompartment3] -> Xylose [cytoplasm]. D-Xylose ketol-isomerase (reversible), encoded by SAMN02745208_01471.
- ATP [cytoplasm] + D-Xylulose [cytoplasm] + 0.00236995 prot-A0A8B4BWY1 [unknownCompartment3] -> ADP [cytoplasm] + D-Xylulose5-phosphate [cytoplasm]. ATP:D-xylulose 5-phosphotransferase, encoded by SAMN02745208_02744.
- D-Xylulose [cytoplasm] + H+ [cytoplasm] + NADH [cytoplasm] + 0.155287 prot_standard [unknownCompartment3] -> NAD [cytoplasm] + Xylitol [cytoplasm]. xylitol:NAD+ 2-oxidoreductase (D-xylulose-forming) (reversible), no gene assigned.
- NAD [cytoplasm] + Xylitol [cytoplasm] + 0.155287 prot_standard [unknownCompartment3] -> D-Xylulose [cytoplasm] + H+ [cytoplasm] + NADH [cytoplasm]. xylitol:NAD+ 2-oxidoreductase (D-xylulose-forming), no gene assigned.
- D-Altronate [cytoplasm] + 1.47386 prot-A0A8B4BVK4 [unknownCompartment3] -> 2-keto-3-deoxygluconate [cytoplasm] + H2O [cytoplasm]. D-altronate hydro-lyase, encoded by SAMN02745208_02111.
- 2-keto-3-deoxygluconate [cytoplasm] + ATP [cytoplasm] + 0.3735 prot-A0A8B4BV84 [unknownCompartment3] -> 2-Keto-3-deoxy-6-phosphogluconate [cytoplasm] + ADP [cytoplasm]. ATP:2-dehydro-3-deoxy-D-gluconate 6-phosphotransferase, encoded by SAMN02745208_02116.
- 2-keto-3-deoxygluconate [cytoplasm] + ATP [cytoplasm] + 0.38665 prot-A0A8B4BVP8 [unknownCompartment3] -> 2-Keto-3-deoxy-6-phosphogluconate [cytoplasm] + ADP [cytoplasm]. ATP:2-dehydro-3-deoxy-D-gluconate 6-phosphotransferase, encoded by SAMN02745208_02109.
- 2-keto-3-deoxygluconate [cytoplasm] + NAD [cytoplasm] + 319.884 prot-A0A8B4BVN8 [unknownCompartment3] -> (4S)-4-6-Dihydroxy-2-5-dioxohexanoate [cytoplasm] + H+ [cytoplasm] + NADH [cytoplasm]. 2-keto-3-deoxy-D-gluconate dehydrogenase;2,5-didehydro-3-deoxy-L-galactonate 5-reductase;2-dehydro-3-deoxy-D-gluconate 5-dehydrogenase, encoded by SAMN02745208_02114.
- (4S)-4-6-Dihydroxy-2-5-dioxohexanoate [cytoplasm] + H+ [cytoplasm] + NADH [cytoplasm] + 319.884 prot-A0A8B4BVN8 [unknownCompartment3] -> 2-keto-3-deoxygluconate [cytoplasm] + NAD [cytoplasm]. 2-keto-3-deoxy-D-gluconate dehydrogenase;2,5-didehydro-3-deoxy-L-galactonate 5-reductase;2-dehydro-3-deoxy-D-gluconate 5-dehydrogenase (reversible), encoded by SAMN02745208_02114.
- (4S)-4-6-Dihydroxy-2-5-dioxohexanoate [cytoplasm] + 0.186453 prot-A0A8B4BXD5 [unknownCompartment3] -> 5-Dehydro-4-deoxy-D-glucuronate [cytoplasm]. 4-deoxy-L-threo-5-hexosulose-uronate ketol-isomerase;5-dehydro-4-deoxy-D-glucuronate isomerase (reversible), encoded by SAMN02745208_02115.
- 5-Dehydro-4-deoxy-D-glucuronate [cytoplasm] + 0.423074 prot-A0A8B4BXD5 [unknownCompartment3] -> (4S)-4-6-Dihydroxy-2-5-dioxohexanoate [cytoplasm]. 4-deoxy-L-threo-5-hexosulose-uronate ketol-isomerase;5-dehydro-4-deoxy-D-glucuronate isomerase, encoded by SAMN02745208_02115.
- L-Arabinose [cytoplasm] + 0.155287 prot_standard [unknownCompartment3] -> L-Ribulose [cytoplasm]. L-Arabinose ketol-isomerase, no gene assigned.
- L-Ribulose [cytoplasm] + 0.155287 prot_standard [unknownCompartment3] -> L-Arabinose [cytoplasm]. L-Arabinose ketol-isomerase (reversible), no gene assigned.
- D-Galacturonate [cytoplasm] + 6.37037 prot-A0A8B4BYQ4 [unknownCompartment3] -> D-Tagaturonate [cytoplasm]. D-Galacturonate ketol-isomerase, encoded by SAMN02745208_02112.
- D-Tagaturonate [cytoplasm] + 0.0780045 prot-A0A8B4BYQ4 [unknownCompartment3] -> D-Galacturonate [cytoplasm]. D-Galacturonate ketol-isomerase (reversible), encoded by SAMN02745208_02112.
- D-Tagaturonate [cytoplasm] + H+ [cytoplasm] + NADH [cytoplasm] + 13.5134 prot-A0A8B4BW17 [unknownCompartment3] -> D-Altronate [cytoplasm] + NAD [cytoplasm]. D-Altronate:NAD+ 3-oxidoreductase, encoded by SAMN02745208_02110.
- D-Altronate [cytoplasm] + NAD [cytoplasm] + 9.28945 prot-A0A8B4BW17 [unknownCompartment3] -> D-Tagaturonate [cytoplasm] + H+ [cytoplasm] + NADH [cytoplasm]. D-Altronate:NAD+ 3-oxidoreductase (reversible), encoded by SAMN02745208_02110.
- L-Rhamnose [cytoplasm] + 0.155287 prot_standard [unknownCompartment3] -> L-Rhamnulose [cytoplasm]. L-Rhamnose ketol-isomerase, no gene assigned.
- L-Rhamnulose [cytoplasm] + 0.155287 prot_standard [unknownCompartment3] -> L-Rhamnose [cytoplasm]. L-Rhamnose ketol-isomerase (reversible), no gene assigned.
- H+ [cytoplasm] + L-Rhamnose [cytoplasm] -> H+ [extracellular] + L-Rhamnose [extracellular]. rhamnose/lyxose:H+?symporter (reversible), no gene assigned.
- H+ [extracellular] + L-Rhamnose [extracellular] -> H+ [cytoplasm] + L-Rhamnose [cytoplasm]. rhamnose/lyxose:H+?symporter, no gene assigned.
- ATP [cytoplasm] + L-Rhamnulose [cytoplasm] + 0.155287 prot_standard [unknownCompartment3] -> ADP [cytoplasm] + L-Rhamnulose-1-phosphate [cytoplasm]. ATP:L-rhamnulose 1-phosphotransferase, no gene assigned.
- Hydroxyproline [cytoplasm] + NAD [cytoplasm] + 0.00195977 prot-A0A8B4BTN2 [unknownCompartment3] -> H+ [cytoplasm] + L-1-Pyrroline-3-hydroxy-5-carboxylate [cytoplasm] + NADH [cytoplasm]. trans-4-Hydroxy-L-proline:NAD+ 5-oxidoreductase, encoded by SAMN02745208_01420.
- H+ [cytoplasm] + L-1-Pyrroline-3-hydroxy-5-carboxylate [cytoplasm] + NADH [cytoplasm] + 0.00195977 prot-A0A8B4BTN2 [unknownCompartment3] -> Hydroxyproline [cytoplasm] + NAD [cytoplasm]. trans-4-Hydroxy-L-proline:NAD+ 5-oxidoreductase (reversible), encoded by SAMN02745208_01420.
- Hydroxyproline [cytoplasm] + NAD [cytoplasm] + 0.00195124 prot-A0A8B4BUR6 [unknownCompartment3] -> H+ [cytoplasm] + L-1-Pyrroline-3-hydroxy-5-carboxylate [cytoplasm] + NADH [cytoplasm]. trans-4-Hydroxy-L-proline:NAD+ 5-oxidoreductase, encoded by SAMN02745208_00777.
- H+ [cytoplasm] + L-1-Pyrroline-3-hydroxy-5-carboxylate [cytoplasm] + NADH [cytoplasm] + 0.00195124 prot-A0A8B4BUR6 [unknownCompartment3] -> Hydroxyproline [cytoplasm] + NAD [cytoplasm]. trans-4-Hydroxy-L-proline:NAD+ 5-oxidoreductase (reversible), encoded by SAMN02745208_00777.
- 2 H2O [cytoplasm] + L-1-Pyrroline-3-hydroxy-5-carboxylate [cytoplasm] + NAD [cytoplasm] + 0.6335 prot-A0A8B4BPL1 [unknownCompartment3] -> 4-Hydroxy-L-glutamate [cytoplasm] + H+ [cytoplasm] + NADH [cytoplasm]. L-1-pyrroline-3-hydroxy-5-carboxylate:NAD+ oxidoreductase, encoded by SAMN02745208_00182.
- 2 H2O [cytoplasm] + L-1-Pyrroline-3-hydroxy-5-carboxylate [cytoplasm] + NADP [cytoplasm] + 0.6335 prot-A0A8B4BPL1 [unknownCompartment3] -> 4-Hydroxy-L-glutamate [cytoplasm] + H+ [cytoplasm] + NADPH [cytoplasm]. L-1-pyrroline-3-hydroxy-5-carboxylate:NAD+ oxidoreductase, encoded by SAMN02745208_00182.
- ATP [cytoplasm] + Pyridoxal [cytoplasm] + 0.0624025 prot-A0A8B4BVI3 [unknownCompartment3] -> ADP [cytoplasm] + Pyridoxal-phosphate [cytoplasm]. pyridoxal kinase, encoded by SAMN02745208_02072.
- NAD [cytoplasm] + Primary-alcohol [cytoplasm] + 0.00210939 prot-A0A8B4BVZ3 [unknownCompartment3] -> Aldehyde [cytoplasm] + H+ [cytoplasm] + NADH [cytoplasm]. alcohol dehydrogenase, encoded by SAMN02745208_01201.
- Aldehyde [cytoplasm] + H+ [cytoplasm] + NADH [cytoplasm] + 0.00616157 prot-A0A8B4BVZ3 [unknownCompartment3] -> NAD [cytoplasm] + Primary-alcohol [cytoplasm]. alcohol dehydrogenase (reversible), encoded by SAMN02745208_01201.
- 3-Oxoadipyl-CoA [cytoplasm] + CoA [cytoplasm] + 1.45335 prot-A0A8B4BX50 [unknownCompartment3] -> Acetyl-CoA [cytoplasm] + Succinyl-CoA [cytoplasm]. beta-ketoadipyl CoA thiolase;3-oxoadipyl-CoA thiolase;beta-ketoadipyl-CoA thiolase;succinyl-CoA:acetyl-CoA C-succinyltransferase, encoded by SAMN02745208_01581.
- 3-Oxoadipyl-CoA [cytoplasm] + CoA [cytoplasm] + 1.46752 prot-A0A8B4BYB3 [unknownCompartment3] -> Acetyl-CoA [cytoplasm] + Succinyl-CoA [cytoplasm]. beta-ketoadipyl CoA thiolase;3-oxoadipyl-CoA thiolase;beta-ketoadipyl-CoA thiolase;succinyl-CoA:acetyl-CoA C-succinyltransferase, encoded by SAMN02745208_01978.
- H+ [cytoplasm] + NADPH [cytoplasm] + Propenoyl-CoA [cytoplasm] + 0.749209 prot-A0A8B4BW27 [unknownCompartment3] -> NADP [cytoplasm] + Propanoyl-CoA [cytoplasm]. acrylyl-CoA reductase, encoded by SAMN02745208_01231.
- D-erythro-3-Methylmalate [cytoplasm] + NAD [cytoplasm] + 0.600603 prot-A0A8B4BTW7 [unknownCompartment3] -> 2-Oxobutyrate [cytoplasm] + CO2 [cytoplasm] + H+ [cytoplasm] + NADH [cytoplasm]. 3-methylmalate dehydrogenase;beta-methyl-D-malate dehydrogenase, encoded by SAMN02745208_00705.
- D-Glucuronate [cytoplasm] + 0.0780045 prot-A0A8B4BYQ4 [unknownCompartment3] -> D-Fructuronate [cytoplasm]. D-glucuronate isomerase, encoded by SAMN02745208_02112.
- D-Fructuronate [cytoplasm] + 0.0780045 prot-A0A8B4BYQ4 [unknownCompartment3] -> D-Glucuronate [cytoplasm]. D-glucuronate isomerase (reversible), encoded by SAMN02745208_02112.
- ATP [cytoplasm] + Pyridoxine [cytoplasm] + 0.0670059 prot-A0A8B4BVI3 [unknownCompartment3] -> ADP [cytoplasm] + Pyridoxine-phosphate [cytoplasm]. pyridoxal kinase;pyridoxine kinase, encoded by SAMN02745208_02072.
- NAD [cytoplasm] + Retinol [cytoplasm] + 362.212 prot-A0A8B4BVZ3 [unknownCompartment3] -> H+ [cytoplasm] + NADH [cytoplasm] + Retinal [cytoplasm]. all-trans-retinol dehydrogenase, encoded by SAMN02745208_01201.
- H+ [cytoplasm] + NADH [cytoplasm] + Retinal [cytoplasm] + 362.212 prot-A0A8B4BVZ3 [unknownCompartment3] -> NAD [cytoplasm] + Retinol [cytoplasm]. all-trans-retinol dehydrogenase (reversible), encoded by SAMN02745208_01201.
- NAD [cytoplasm] + Retinol [cytoplasm] + 415.526 prot-A0A8B4BWX8 [unknownCompartment3] -> H+ [cytoplasm] + NADH [cytoplasm] + Retinal [cytoplasm]. all-trans-retinol dehydrogenase, encoded by SAMN02745208_02746.
- H+ [cytoplasm] + NADH [cytoplasm] + Retinal [cytoplasm] + 415.526 prot-A0A8B4BWX8 [unknownCompartment3] -> NAD [cytoplasm] + Retinol [cytoplasm]. all-trans-retinol dehydrogenase (reversible), encoded by SAMN02745208_02746.
- H2O [cytoplasm] + NAD [cytoplasm] + Phenylacetaldehyde [cytoplasm] + 0.0185864 prot-A0A8B4BTY1 [unknownCompartment3] -> H+ [cytoplasm] + NADH [cytoplasm] + Phenylacetic-acid [cytoplasm]. phenylacetaldehyde dehydrogenase, encoded by SAMN02745208_00509.
- H+ [cytoplasm] + NADH [cytoplasm] + Phenylacetic-acid [cytoplasm] + 0.0185864 prot-A0A8B4BTY1 [unknownCompartment3] -> H2O [cytoplasm] + NAD [cytoplasm] + Phenylacetaldehyde [cytoplasm]. phenylacetaldehyde dehydrogenase (reversible), encoded by SAMN02745208_00509.
- NH3 [cytoplasm] + Phenylacetic-acid [cytoplasm] + 0.00141002 prot-A0A8B4BS83 [unknownCompartment3] -> 2-Phenylacetamide [cytoplasm] + H2O [cytoplasm]. RXN-12492 (reversible), encoded by SAMN02745208_00898.
- 2-Phenylacetamide [cytoplasm] + H2O [cytoplasm] + 0.00141002 prot-A0A8B4BS83 [unknownCompartment3] -> NH3 [cytoplasm] + Phenylacetic-acid [cytoplasm]. RXN-12492, encoded by SAMN02745208_00898.
- NH3 [cytoplasm] + Phenylacetic-acid [cytoplasm] + 0.0020647 prot-A0A8B4BWF5 [unknownCompartment3] -> 2-Phenylacetamide [cytoplasm] + H2O [cytoplasm]. RXN-12492 (reversible), encoded by SAMN02745208_01362.
- 2-Phenylacetamide [cytoplasm] + H2O [cytoplasm] + 0.0020647 prot-A0A8B4BWF5 [unknownCompartment3] -> NH3 [cytoplasm] + Phenylacetic-acid [cytoplasm]. RXN-12492, encoded by SAMN02745208_01362.
- NH3 [cytoplasm] + Phenylacetic-acid [cytoplasm] + 0.00124195 prot-A0A8B4BTR4 [unknownCompartment3] -> 2-Phenylacetamide [cytoplasm] + H2O [cytoplasm]. RXN-12492 (reversible), encoded by SAMN02745208_00438.
- 2-Phenylacetamide [cytoplasm] + H2O [cytoplasm] + 0.00124195 prot-A0A8B4BTR4 [unknownCompartment3] -> NH3 [cytoplasm] + Phenylacetic-acid [cytoplasm]. RXN-12492, encoded by SAMN02745208_00438.
- 3-Hydroxypropionyl-CoA [cytoplasm] + 0.0806916 prot-A0A8B4BUK0 [unknownCompartment3] -> H2O [cytoplasm] + Propenoyl-CoA [cytoplasm]. 3-hydroxypropionyl-CoA dehydratase;D-specific acryloyl-CoA hydratase, encoded by SAMN02745208_01776.
- H2O [cytoplasm] + Propenoyl-CoA [cytoplasm] + 0.0806916 prot-A0A8B4BUK0 [unknownCompartment3] -> 3-Hydroxypropionyl-CoA [cytoplasm]. 3-hydroxypropionyl-CoA dehydratase;D-specific acryloyl-CoA hydratase (reversible), encoded by SAMN02745208_01776.
- Butanal [cytoplasm] + H+ [cytoplasm] + NADH [cytoplasm] + 0.572948 prot-A0A8B4BUT8 [unknownCompartment3] -> 1-Butanol [cytoplasm] + NAD [cytoplasm]. butanol dehydrogenase;butyraldehyde reductase, encoded by SAMN02745208_01345.
- 1-Butanol [cytoplasm] + NAD [cytoplasm] + 0.852251 prot-A0A8B4BUT8 [unknownCompartment3] -> Butanal [cytoplasm] + H+ [cytoplasm] + NADH [cytoplasm]. butanol dehydrogenase;butyraldehyde reductase (reversible), encoded by SAMN02745208_01345.
- Butanal [cytoplasm] + H+ [cytoplasm] + NADH [cytoplasm] + 1.41069 prot-A0A8B4BV24 [unknownCompartment3] -> 1-Butanol [cytoplasm] + NAD [cytoplasm]. butanol dehydrogenase;butyraldehyde reductase, encoded by SAMN02745208_01746.
- 1-Butanol [cytoplasm] + NAD [cytoplasm] + 1.56624 prot-A0A8B4BV24 [unknownCompartment3] -> Butanal [cytoplasm] + H+ [cytoplasm] + NADH [cytoplasm]. butanol dehydrogenase;butyraldehyde reductase (reversible), encoded by SAMN02745208_01746.
- Butanal [cytoplasm] + H+ [cytoplasm] + NADPH [cytoplasm] + 0.0577637 prot-A0A8B4BU80 [unknownCompartment3] -> 1-Butanol [cytoplasm] + NADP [cytoplasm]. butanal reductase;butanol dehydrogenase;butanal reducatase, encoded by SAMN02745208_01710.
- 1-Butanol [cytoplasm] + NADP [cytoplasm] + 0.00076566 prot-A0A8B4BU80 [unknownCompartment3] -> Butanal [cytoplasm] + H+ [cytoplasm] + NADPH [cytoplasm]. butanal reductase;butanol dehydrogenase;butanal reducatase (reversible), encoded by SAMN02745208_01710.
- Butanal [cytoplasm] + H+ [cytoplasm] + NADPH [cytoplasm] + 0.0598154 prot-A0A8B4BXN9 [unknownCompartment3] -> 1-Butanol [cytoplasm] + NADP [cytoplasm]. butanal reductase;butanol dehydrogenase;butanal reducatase, encoded by SAMN02745208_02707.
- 1-Butanol [cytoplasm] + NADP [cytoplasm] + 0.000792855 prot-A0A8B4BXN9 [unknownCompartment3] -> Butanal [cytoplasm] + H+ [cytoplasm] + NADPH [cytoplasm]. butanal reductase;butanol dehydrogenase;butanal reducatase (reversible), encoded by SAMN02745208_02707.
- (R)-2-Methylmalate [cytoplasm] + 0.0479283 prot-A0A8B4BRP3 [unknownCompartment3] + 0.110133 prot-A0A8B4BUI1 [unknownCompartment3] -> 2-Methylmaleate [cytoplasm] + H2O [cytoplasm]. (R)-2-methylmalate hydro-lyase (2-methylmaleate-forming), encoded by SAMN02745208_00703 and SAMN02745208_00704.
- 2-Methylmaleate [cytoplasm] + H2O [cytoplasm] + 0.000517541 prot-A0A8B4BRP3 [unknownCompartment3] + 0.00118924 prot-A0A8B4BUI1 [unknownCompartment3] -> (R)-2-Methylmalate [cytoplasm]. (R)-2-methylmalate hydro-lyase (2-methylmaleate-forming) (reversible), encoded by SAMN02745208_00703 and SAMN02745208_00704.
- 2-Methylmaleate [cytoplasm] + H2O [cytoplasm] + 0.000517541 prot-A0A8B4BRP3 [unknownCompartment3] + 0.00118924 prot-A0A8B4BUI1 [unknownCompartment3] -> D-erythro-3-Methylmalate [cytoplasm]. beta-methyl-D-malate hydro-lyase (2-methylmaleate-forming), encoded by SAMN02745208_00703 and SAMN02745208_00704.
- 2-Methylprop-2-enoyl-CoA [cytoplasm] + H2O [cytoplasm] + 0.00136693 prot-A0A8B4BUK0 [unknownCompartment3] -> (S)-3-Hydroxyisobutyryl-CoA [cytoplasm]. enoyl-CoA hydratase;3-hydroxy-isobutyryl-CoA hydro-lyase, encoded by SAMN02745208_01776.
- (S)-3-Hydroxyisobutyryl-CoA [cytoplasm] + 0.00136693 prot-A0A8B4BUK0 [unknownCompartment3] -> 2-Methylprop-2-enoyl-CoA [cytoplasm] + H2O [cytoplasm]. enoyl-CoA hydratase;3-hydroxy-isobutyryl-CoA hydro-lyase (reversible), encoded by SAMN02745208_01776.
- 2-Methylprop-2-enoyl-CoA [cytoplasm] + H2O [cytoplasm] + 0.00140242 prot-A0A8B4BU05 [unknownCompartment3] -> (S)-3-Hydroxyisobutyryl-CoA [cytoplasm]. enoyl-CoA hydratase;3-hydroxy-isobutyryl-CoA hydro-lyase, encoded by SAMN02745208_00539.
- (S)-3-Hydroxyisobutyryl-CoA [cytoplasm] + 0.00140242 prot-A0A8B4BU05 [unknownCompartment3] -> 2-Methylprop-2-enoyl-CoA [cytoplasm] + H2O [cytoplasm]. enoyl-CoA hydratase;3-hydroxy-isobutyryl-CoA hydro-lyase (reversible), encoded by SAMN02745208_00539.
- H2O [cytoplasm] + alpha-Ribazole-5-phosphate [cytoplasm] + 0.134919 prot-A0A8B4BUV7 [unknownCompartment3] -> Phosphate [cytoplasm] + alpha-Ribazole [cytoplasm]. R04594, encoded by SAMN02745208_01912.
- Phosphate [cytoplasm] + alpha-Ribazole [cytoplasm] + 0.210457 prot-A0A8B4BUV7 [unknownCompartment3] -> H2O [cytoplasm] + alpha-Ribazole-5-phosphate [cytoplasm]. R04594 (reversible), encoded by SAMN02745208_01912.
- NAD [cytoplasm] + trans-3-Chloro-2-propene-1-ol [cytoplasm] + 0.00210939 prot-A0A8B4BVZ3 [unknownCompartment3] -> H+ [cytoplasm] + NADH [cytoplasm] + trans-3-Chloroallyl-aldehyde [cytoplasm]. trans-3-Chloro-2-propene-1-ol:NAD+ oxidoreductase, encoded by SAMN02745208_01201.
- H+ [cytoplasm] + NADH [cytoplasm] + trans-3-Chloroallyl-aldehyde [cytoplasm] + 0.00616157 prot-A0A8B4BVZ3 [unknownCompartment3] -> NAD [cytoplasm] + trans-3-Chloro-2-propene-1-ol [cytoplasm]. trans-3-Chloro-2-propene-1-ol:NAD+ oxidoreductase (reversible), encoded by SAMN02745208_01201.
- NAD [cytoplasm] + trans-3-Chloro-2-propene-1-ol [cytoplasm] + 0.00241987 prot-A0A8B4BWX8 [unknownCompartment3] -> H+ [cytoplasm] + NADH [cytoplasm] + trans-3-Chloroallyl-aldehyde [cytoplasm]. trans-3-Chloro-2-propene-1-ol:NAD+ oxidoreductase, encoded by SAMN02745208_02746.
- H+ [cytoplasm] + NADH [cytoplasm] + trans-3-Chloroallyl-aldehyde [cytoplasm] + 0.00706848 prot-A0A8B4BWX8 [unknownCompartment3] -> NAD [cytoplasm] + trans-3-Chloro-2-propene-1-ol [cytoplasm]. trans-3-Chloro-2-propene-1-ol:NAD+ oxidoreductase (reversible), encoded by SAMN02745208_02746.
- NAD [cytoplasm] + trans-3-Chloro-2-propene-1-ol [cytoplasm] + 0.00552031 prot-A0A8B4BUT8 [unknownCompartment3] -> H+ [cytoplasm] + NADH [cytoplasm] + trans-3-Chloroallyl-aldehyde [cytoplasm]. trans-3-Chloro-2-propene-1-ol:NAD+ oxidoreductase, encoded by SAMN02745208_01345.
- H+ [cytoplasm] + NADH [cytoplasm] + trans-3-Chloroallyl-aldehyde [cytoplasm] + 0.0161249 prot-A0A8B4BUT8 [unknownCompartment3] -> NAD [cytoplasm] + trans-3-Chloro-2-propene-1-ol [cytoplasm]. trans-3-Chloro-2-propene-1-ol:NAD+ oxidoreductase (reversible), encoded by SAMN02745208_01345.
- NAD [cytoplasm] + cis-3-Chloro-2-propene-1-ol [cytoplasm] + 0.00210939 prot-A0A8B4BVZ3 [unknownCompartment3] -> H+ [cytoplasm] + NADH [cytoplasm] + cis-3-Chloroallyl-aldehyde [cytoplasm]. cis-3-chloro-2-propene-1-ol:NAD+ oxidoreductase, encoded by SAMN02745208_01201.
- H+ [cytoplasm] + NADH [cytoplasm] + cis-3-Chloroallyl-aldehyde [cytoplasm] + 0.00616157 prot-A0A8B4BVZ3 [unknownCompartment3] -> NAD [cytoplasm] + cis-3-Chloro-2-propene-1-ol [cytoplasm]. cis-3-chloro-2-propene-1-ol:NAD+ oxidoreductase (reversible), encoded by SAMN02745208_01201.
- NAD [cytoplasm] + cis-3-Chloro-2-propene-1-ol [cytoplasm] + 0.00241987 prot-A0A8B4BWX8 [unknownCompartment3] -> H+ [cytoplasm] + NADH [cytoplasm] + cis-3-Chloroallyl-aldehyde [cytoplasm]. cis-3-chloro-2-propene-1-ol:NAD+ oxidoreductase, encoded by SAMN02745208_02746.
- H+ [cytoplasm] + NADH [cytoplasm] + cis-3-Chloroallyl-aldehyde [cytoplasm] + 0.00706848 prot-A0A8B4BWX8 [unknownCompartment3] -> NAD [cytoplasm] + cis-3-Chloro-2-propene-1-ol [cytoplasm]. cis-3-chloro-2-propene-1-ol:NAD+ oxidoreductase (reversible), encoded by SAMN02745208_02746.
- NAD [cytoplasm] + cis-3-Chloro-2-propene-1-ol [cytoplasm] + 0.00552031 prot-A0A8B4BUT8 [unknownCompartment3] -> H+ [cytoplasm] + NADH [cytoplasm] + cis-3-Chloroallyl-aldehyde [cytoplasm]. cis-3-chloro-2-propene-1-ol:NAD+ oxidoreductase, encoded by SAMN02745208_01345.
- H+ [cytoplasm] + NADH [cytoplasm] + cis-3-Chloroallyl-aldehyde [cytoplasm] + 0.0161249 prot-A0A8B4BUT8 [unknownCompartment3] -> NAD [cytoplasm] + cis-3-Chloro-2-propene-1-ol [cytoplasm]. cis-3-chloro-2-propene-1-ol:NAD+ oxidoreductase (reversible), encoded by SAMN02745208_01345.
- Benzamide [cytoplasm] + H2O [cytoplasm] + 0.00853584 prot-A0A8B4BS83 [unknownCompartment3] -> Benzoate [cytoplasm] + NH3 [cytoplasm]. Acylamide aminohydrolase, encoded by SAMN02745208_00898.
- Benzoate [cytoplasm] + NH3 [cytoplasm] + 0.00141002 prot-A0A8B4BS83 [unknownCompartment3] -> Benzamide [cytoplasm] + H2O [cytoplasm]. Acylamide aminohydrolase (reversible), encoded by SAMN02745208_00898.
- Benzamide [cytoplasm] + H2O [cytoplasm] + 0.0124991 prot-A0A8B4BWF5 [unknownCompartment3] -> Benzoate [cytoplasm] + NH3 [cytoplasm]. Acylamide aminohydrolase, encoded by SAMN02745208_01362.
- Benzoate [cytoplasm] + NH3 [cytoplasm] + 0.0020647 prot-A0A8B4BWF5 [unknownCompartment3] -> Benzamide [cytoplasm] + H2O [cytoplasm]. Acylamide aminohydrolase (reversible), encoded by SAMN02745208_01362.
- Benzamide [cytoplasm] + H2O [cytoplasm] + 0.00751841 prot-A0A8B4BTR4 [unknownCompartment3] -> Benzoate [cytoplasm] + NH3 [cytoplasm]. Acylamide aminohydrolase, encoded by SAMN02745208_00438.
- Benzoate [cytoplasm] + NH3 [cytoplasm] + 0.00124195 prot-A0A8B4BTR4 [unknownCompartment3] -> Benzamide [cytoplasm] + H2O [cytoplasm]. Acylamide aminohydrolase (reversible), encoded by SAMN02745208_00438.
- 5-Hydroxyisourate [cytoplasm] + H2O [cytoplasm] + 0.155287 prot_standard [unknownCompartment3] -> (R)-Allantoin [cytoplasm] + CO2 [cytoplasm]. R06063, no gene assigned.
- (R)-Allantoin [cytoplasm] + CO2 [cytoplasm] + 0.155287 prot_standard [unknownCompartment3] -> 5-Hydroxyisourate [cytoplasm] + H2O [cytoplasm]. R06063 (reversible), no gene assigned.
- 1-Hydroxymethylnaphthalene [cytoplasm] + NAD [cytoplasm] + 0.00210939 prot-A0A8B4BVZ3 [unknownCompartment3] -> 1-Naphthaldehyde [cytoplasm] + H+ [cytoplasm] + NADH [cytoplasm]. 1-hydroxymethylnaphthalene:NAD+ oxidoreductase, encoded by SAMN02745208_01201.
- 1-Naphthaldehyde [cytoplasm] + H+ [cytoplasm] + NADH [cytoplasm] + 0.00616157 prot-A0A8B4BVZ3 [unknownCompartment3] -> 1-Hydroxymethylnaphthalene [cytoplasm] + NAD [cytoplasm]. 1-hydroxymethylnaphthalene:NAD+ oxidoreductase (reversible), encoded by SAMN02745208_01201.
- 1-Hydroxymethylnaphthalene [cytoplasm] + NAD [cytoplasm] + 0.00241987 prot-A0A8B4BWX8 [unknownCompartment3] -> 1-Naphthaldehyde [cytoplasm] + H+ [cytoplasm] + NADH [cytoplasm]. 1-hydroxymethylnaphthalene:NAD+ oxidoreductase, encoded by SAMN02745208_02746.
- 1-Naphthaldehyde [cytoplasm] + H+ [cytoplasm] + NADH [cytoplasm] + 0.00706848 prot-A0A8B4BWX8 [unknownCompartment3] -> 1-Hydroxymethylnaphthalene [cytoplasm] + NAD [cytoplasm]. 1-hydroxymethylnaphthalene:NAD+ oxidoreductase (reversible), encoded by SAMN02745208_02746.
- 1-Hydroxymethylnaphthalene [cytoplasm] + NAD [cytoplasm] + 0.00552031 prot-A0A8B4BUT8 [unknownCompartment3] -> 1-Naphthaldehyde [cytoplasm] + H+ [cytoplasm] + NADH [cytoplasm]. 1-hydroxymethylnaphthalene:NAD+ oxidoreductase, encoded by SAMN02745208_01345.
- 1-Naphthaldehyde [cytoplasm] + H+ [cytoplasm] + NADH [cytoplasm] + 0.0161249 prot-A0A8B4BUT8 [unknownCompartment3] -> 1-Hydroxymethylnaphthalene [cytoplasm] + NAD [cytoplasm]. 1-hydroxymethylnaphthalene:NAD+ oxidoreductase (reversible), encoded by SAMN02745208_01345.
- (2-Naphthyl)methanol [cytoplasm] + NAD [cytoplasm] + 0.00210939 prot-A0A8B4BVZ3 [unknownCompartment3] -> 2-Naphthaldehyde [cytoplasm] + H+ [cytoplasm] + NADH [cytoplasm]. (2-naphthyl)methanol:NAD+ oxidoreductase, encoded by SAMN02745208_01201.
- 2-Naphthaldehyde [cytoplasm] + H+ [cytoplasm] + NADH [cytoplasm] + 0.00616157 prot-A0A8B4BVZ3 [unknownCompartment3] -> (2-Naphthyl)methanol [cytoplasm] + NAD [cytoplasm]. (2-naphthyl)methanol:NAD+ oxidoreductase (reversible), encoded by SAMN02745208_01201.
- (2-Naphthyl)methanol [cytoplasm] + NAD [cytoplasm] + 0.00241987 prot-A0A8B4BWX8 [unknownCompartment3] -> 2-Naphthaldehyde [cytoplasm] + H+ [cytoplasm] + NADH [cytoplasm]. (2-naphthyl)methanol:NAD+ oxidoreductase, encoded by SAMN02745208_02746.
- 2-Naphthaldehyde [cytoplasm] + H+ [cytoplasm] + NADH [cytoplasm] + 0.00706848 prot-A0A8B4BWX8 [unknownCompartment3] -> (2-Naphthyl)methanol [cytoplasm] + NAD [cytoplasm]. (2-naphthyl)methanol:NAD+ oxidoreductase (reversible), encoded by SAMN02745208_02746.
- (2-Naphthyl)methanol [cytoplasm] + NAD [cytoplasm] + 0.00552031 prot-A0A8B4BUT8 [unknownCompartment3] -> 2-Naphthaldehyde [cytoplasm] + H+ [cytoplasm] + NADH [cytoplasm]. (2-naphthyl)methanol:NAD+ oxidoreductase, encoded by SAMN02745208_01345.
- 2-Naphthaldehyde [cytoplasm] + H+ [cytoplasm] + NADH [cytoplasm] + 0.0161249 prot-A0A8B4BUT8 [unknownCompartment3] -> (2-Naphthyl)methanol [cytoplasm] + NAD [cytoplasm]. (2-naphthyl)methanol:NAD+ oxidoreductase (reversible), encoded by SAMN02745208_01345.
- (3S)-3-Hydroxyadipyl-CoA [cytoplasm] + NAD [cytoplasm] + 0.000194335 prot-A0A8B4BW45 [unknownCompartment3] -> 3-Oxoadipyl-CoA [cytoplasm] + H+ [cytoplasm] + NADH [cytoplasm]. 3-hydroxyadipyl-CoA dehydrogenase, encoded by SAMN02745208_02428.
- 3-Oxoadipyl-CoA [cytoplasm] + H+ [cytoplasm] + NADH [cytoplasm] + 0.0173377 prot-A0A8B4BW45 [unknownCompartment3] -> (3S)-3-Hydroxyadipyl-CoA [cytoplasm] + NAD [cytoplasm]. 3-hydroxyadipyl-CoA dehydrogenase (reversible), encoded by SAMN02745208_02428.
- (3S)-3-Hydroxyadipyl-CoA [cytoplasm] + NAD [cytoplasm] + 0.000532723 prot-A0A8B4BV79 [unknownCompartment3] -> 3-Oxoadipyl-CoA [cytoplasm] + H+ [cytoplasm] + NADH [cytoplasm]. 3-hydroxyadipyl-CoA dehydrogenase, encoded by SAMN02745208_01977.
- 3-Oxoadipyl-CoA [cytoplasm] + H+ [cytoplasm] + NADH [cytoplasm] + 0.0475272 prot-A0A8B4BV79 [unknownCompartment3] -> (3S)-3-Hydroxyadipyl-CoA [cytoplasm] + NAD [cytoplasm]. 3-hydroxyadipyl-CoA dehydrogenase (reversible), encoded by SAMN02745208_01977.
- H2O [cytoplasm] + NAD [cytoplasm] + gamma-Glutamyl-gamma-aminobutyraldehyde [cytoplasm] + 0.0593002 prot-A0A8B4BTY1 [unknownCompartment3] -> 4-(L-gamma-Glutamylamino)butanoate [cytoplasm] + H+ [cytoplasm] + NADH [cytoplasm]. 4-(gamma-L-glutamylamino)butanal:NAD+ oxidoreductase, encoded by SAMN02745208_00509.
- 4-(L-gamma-Glutamylamino)butanoate [cytoplasm] + H+ [cytoplasm] + NADH [cytoplasm] + 0.0593002 prot-A0A8B4BTY1 [unknownCompartment3] -> H2O [cytoplasm] + NAD [cytoplasm] + gamma-Glutamyl-gamma-aminobutyraldehyde [cytoplasm]. 4-(gamma-L-glutamylamino)butanal:NAD+ oxidoreductase (reversible), encoded by SAMN02745208_00509.
- H2O [cytoplasm] + NADP [cytoplasm] + gamma-Glutamyl-gamma-aminobutyraldehyde [cytoplasm] + 0.0593002 prot-A0A8B4BTY1 [unknownCompartment3] -> 4-(L-gamma-Glutamylamino)butanoate [cytoplasm] + H+ [cytoplasm] + NADPH [cytoplasm]. gamma-glutamyl-gamma-aminobutyraldehyde dehydrogenase, encoded by SAMN02745208_00509.
- 4-(L-gamma-Glutamylamino)butanoate [cytoplasm] + H2O [cytoplasm] + 0.341083 prot-A0A8B4BUY3 [unknownCompartment3] -> GABA [cytoplasm] + L-Glutamate [cytoplasm]. gamma-glutamyl-gamma-aminobutyrate hydrolase, encoded by SAMN02745208_01090.
- 2-(1-2-Epoxy-1-2-dihydrophenyl)acetyl-CoA [cytoplasm] + 0.164852 prot-A0A8B4BU05 [unknownCompartment3] -> 2-Oxepin-2(3H)-ylideneacetyl-CoA [cytoplasm]. 1,2-epoxyphenylacetyl-CoA isomerase, encoded by SAMN02745208_00539.
- 2-Oxepin-2(3H)-ylideneacetyl-CoA [cytoplasm] + 29.6881 prot-A0A8B4BU05 [unknownCompartment3] -> 2-(1-2-Epoxy-1-2-dihydrophenyl)acetyl-CoA [cytoplasm]. 1,2-epoxyphenylacetyl-CoA isomerase (reversible), encoded by SAMN02745208_00539.
- NAD [cytoplasm] + Propan-2-ol [cytoplasm] + 1.82743 prot-A0A8B4BWX8 [unknownCompartment3] -> Acetone [cytoplasm] + H+ [cytoplasm] + NADH [cytoplasm]. isopropanol dehydrogenase;propan-2-ol dehydrogenase, encoded by SAMN02745208_02746.
- Acetone [cytoplasm] + H+ [cytoplasm] + NADH [cytoplasm] + 0.726231 prot-A0A8B4BWX8 [unknownCompartment3] -> NAD [cytoplasm] + Propan-2-ol [cytoplasm]. isopropanol dehydrogenase;propan-2-ol dehydrogenase (reversible), encoded by SAMN02745208_02746.
- H2O [cytoplasm] + Lactose [cytoplasm] + 0.00335154 prot-A0A8B4BV45 [unknownCompartment3] -> Galactose [cytoplasm] + Glucose [cytoplasm]. Lactose galactohydrolase, encoded by SAMN02745208_01947.
- NADP [cytoplasm] + Pyridoxine [cytoplasm] + 6.22513 prot-A0A8B4BYA3 [unknownCompartment3] -> H+ [cytoplasm] + NADPH [cytoplasm] + Pyridoxal [cytoplasm]. pyridoxine 4-dehydrogenase, encoded by SAMN02745208_02929.
- H+ [cytoplasm] + NADPH [cytoplasm] + Pyridoxal [cytoplasm] + 2.21418 prot-A0A8B4BYA3 [unknownCompartment3] -> NADP [cytoplasm] + Pyridoxine [cytoplasm]. pyridoxine 4-dehydrogenase (reversible), encoded by SAMN02745208_02929.
- D-Serine [extracellular] + H+ [extracellular] + 0.279904 prot-A0A8B4C102 [unknownCompartment3] -> D-Serine [cytoplasm] + H+ [cytoplasm]. D-serine:proton symporter, encoded by SAMN02745208_02927.
- D-Serine [cytoplasm] + H+ [cytoplasm] + 0.279904 prot-A0A8B4C102 [unknownCompartment3] -> D-Serine [extracellular] + H+ [extracellular]. D-serine:proton symporter (reversible), encoded by SAMN02745208_02927.
- H+ [extracellular] + Lactose [extracellular] + 0.0828493 prot-A0A8B4BWD8 [unknownCompartment3] + 0.0675171 prot-A0A8B4BXW8 [unknownCompartment3] + 0.282157 prot-A0A8B4BYK0 [unknownCompartment3] -> H+ [cytoplasm] + Lactose [cytoplasm]. cellobiose PTS system EIIA component, encoded by SAMN02745208_02353 and SAMN02745208_02354 and SAMN02745208_03039.
- H+ [cytoplasm] + Lactose [cytoplasm] + 0.0828493 prot-A0A8B4BWD8 [unknownCompartment3] + 0.0675171 prot-A0A8B4BXW8 [unknownCompartment3] + 0.282157 prot-A0A8B4BYK0 [unknownCompartment3] -> H+ [extracellular] + Lactose [extracellular]. cellobiose PTS system EIIA component (reversible), encoded by SAMN02745208_02353 and SAMN02745208_02354 and SAMN02745208_03039.